Lactobacillus gasseri 224-1 (Tjmoutinho/Lactobacillus): Glycolysis / Gluconeogenesis
Organism: Lactobacillus gasseri
17 reactions and 28 genes.
The model file names no subsystems; reactions are grouped by the subsystem or pathway that their identifiers have in BiGG, VMH, KEGG or MetaCyc, so a group may be only a fragment of its pathway.

- ATP + Oxaloacetate -> ADP + CO2 + Phosphoenolpyruvate in the cytosol. ATP:oxaloacetate carboxy-lyase (transphosphorylating;phosphoenolpyruvate-forming) (EC 4.1.1.49), encoded by 679196_._3_._peg_._1798.
- Oxaloacetate + ITP <-> CO2 + Phosphoenolpyruvate + IDP in the cytosol. ITP:oxaloacetate carboxy-lyase (adding ITP; phosphoenolpyruvate-forming) (EC 4.1.1.32), encoded by 679196_._3_._peg_._829 or 679196_._3_._peg_._830.
- ATP + Pyruvate <-> ADP + Phosphoenolpyruvate + H+ in the cytosol. ATP:pyruvate 2-O-phosphotransferase (EC 2.7.1.40), encoded by 679196_._3_._peg_._1400.
- 2-Phospho-D-glycerate <-> H2O + Phosphoenolpyruvate in the cytosol. 2-phospho-D-glycerate hydro-lyase (phosphoenolpyruvate-forming) (EC 4.2.1.11), encoded by 679196_._3_._peg_._121 or 679196_._3_._peg_._1904 or 679196_._3_._peg_._1905 or 679196_._3_._peg_._793.
- H2O + Salicin-6P -> beta-D-Glucose 6-phosphate + Saligenin in the cytosol. Salicin 6-phosphate glucohydrolase (EC 3.2.1.86), encoded by (679196_._3_._peg_._1571 or 679196_._3_._peg_._1832 or 679196_._3_._peg_._1837 or 679196_._3_._peg_._1843 or 679196_._3_._peg_._2028 or 679196_._3_._peg_._2160) or (679196_._3_._peg_._1571 or 679196_._3_._peg_._1832 or 679196_._3_._peg_._1837 or 679196_._3_._peg_._1843 or 679196_._3_._peg_._2028 or 679196_._3_._peg_._2160).
- beta-D-Glucose 6-phosphate <-> D-fructose-6-phosphate in the cytosol. beta-D-Glucose 6-phosphate ketol-isomerase (EC 5.3.1.9), encoded by 679196_._3_._peg_._918.
- D-glucose-6-phosphate <-> beta-D-Glucose 6-phosphate in the cytosol. alpha-D-Glucose 6-phosphate ketol-isomerase (EC 5.1.3.15, 5.3.1.9), encoded by 679196_._3_._peg_._918.
- NAD + Phosphate + Glyceraldehyde3-phosphate <-> NADH + H+ + 1,3-Bisphospho-D-glycerate in the cytosol. D-Glyceraldehyde-3-phosphate:NAD+ oxidoreductase(phosphorylating) (EC 1.2.1.12, 1.2.1.59), encoded by 679196_._3_._peg_._790.
- ATP + 3-Phosphoglycerate <-> ADP + 1,3-Bisphospho-D-glycerate in the cytosol. ATP:3-phospho-D-glycerate 1-phosphotransferase (EC 2.7.2.3), encoded by 679196_._3_._peg_._791.
- Oxaloacetate + GTP -> CO2 + GDP + Phosphoenolpyruvate in the cytosol. GTP:oxaloacetate carboxy-lyase (adding GTP;phosphoenolpyruvate-forming) (EC 4.1.1.32), encoded by 679196_._3_._peg_._829 or 679196_._3_._peg_._830.
- NAD + L-Lactate <-> NADH + Pyruvate + H+ in the cytosol. (S)-Lactate:NAD+ oxidoreductase (EC 1.1.1.27), encoded by (679196_._3_._peg_._1439 or 679196_._3_._peg_._1923 or 679196_._3_._peg_._507 or 679196_._3_._peg_._74) or (679196_._3_._peg_._1439 or 679196_._3_._peg_._1923 or 679196_._3_._peg_._507 or 679196_._3_._peg_._74).
- Glyceraldehyde3-phosphate <-> Glycerone-phosphate in the cytosol. D-glyceraldehyde-3-phosphate aldose-ketose-isomerase (EC 5.3.1.1), encoded by 679196_._3_._peg_._792.
- H2O + Arbutin-6P -> Quinol + beta-D-Glucose 6-phosphate in the cytosol. Arbutin 6-phosphate glucohydrolase (EC 3.2.1.86), encoded by (679196_._3_._peg_._1571 or 679196_._3_._peg_._1832 or 679196_._3_._peg_._1837 or 679196_._3_._peg_._1843 or 679196_._3_._peg_._2028 or 679196_._3_._peg_._2160) or (679196_._3_._peg_._1571 or 679196_._3_._peg_._1832 or 679196_._3_._peg_._1837 or 679196_._3_._peg_._1843 or 679196_._3_._peg_._2028 or 679196_._3_._peg_._2160).
- 2-Phospho-D-glycerate <-> 3-Phosphoglycerate in the cytosol. 2-Phospho-D-glycerate 2,3-phosphomutase (EC 5.4.2.1, 5.4.2.11, 5.4.2.12), encoded by 679196_._3_._peg_._1814 or 679196_._3_._peg_._1999.
- NAD + Ethanol <-> NADH + H+ + Acetaldehyde in the cytosol. Ethanol:NAD+ oxidoreductase (EC 1.1.1.1, 1.1.1.71), encoded by 679196_._3_._peg_._458 or 679196_._3_._peg_._458.
- Glucose-1-phosphate <-> D-glucose-6-phosphate in the cytosol. alpha-D-Glucose 1-phosphate 1,6-phosphomutase (EC 5.4.2.2, 5.4.2.5), encoded by 679196_._3_._peg_._1867.
- D-Glucose <-> beta-D-Glucose in the cytosol. D-glucose 1-epimerase (EC 5.1.3.3), encoded by 679196_._3_._peg_._777 or 679196_._3_._peg_._778.